Cardiolipin Biosynthesis CL(a-13:0/i-12:0/i-21:0/i-16:0) (SMP0045536, PW046442)

Organism: Homo sapiens
Category: Disease

Reactions and transport:
1. NADH + Dihydroxyacetone phosphate + Hydrogen Ion => NAD + Glycerol 3-phosphate; catalysed by Glycerol-3-phosphate dehydrogenase [NAD(+)], cytoplasmic (GPD1)
2. Anteisotridecanoyl-CoA + Glycerol 3-phosphate => Coenzyme A + LPA(a-13:0/0:0); catalysed by Glycerol-3-phosphate acyltransferase 1, mitochondrial (GPAM)
3. Isododecanoyl-CoA + LPA(a-13:0/0:0) => Coenzyme A + PA(a-13:0/i-12:0); catalysed by 1-acyl-sn-glycerol-3-phosphate acyltransferase epsilon (AGPAT5)
4. PA(a-13:0/i-12:0) + Cytidine triphosphate => CDP-DG(a-13:0/i-12:0) + Pyrophosphate; catalysed by Phosphatidate cytidylyltransferase 2 (CDS2); EC 2.7.7.41
5. CDP-DG(a-13:0/i-12:0) + Glycerol 3-phosphate => Cytidine monophosphate + PGP(a-13:0/i-12:0); catalysed by CDP-diacylglycerol--glycerol-3-phosphate 3-phosphatidyltransferase, mitochondrial (PGS1); EC 2.7.8.5
6. Water + PGP(a-13:0/i-12:0) => PG(a-13:0/i-12:0) + Phosphate; catalysed by Phosphatidylglycerophosphatase and protein-tyrosine phosphatase 1 (PTPMT1)
7. CDP-DG(i-21:0/i-16:0) + PG(a-13:0/i-12:0) => Cytidine monophosphate + CL(a-13:0/i-12:0/i-21:0/i-16:0); catalysed by Cardiolipin synthase (CRLS1)

Linked pathways:
Glycolysis via Dihydroxyacetone phosphate

Proteins:
Phosphatidate cytidylyltransferase 2 (CDS2, O95674); Cardiolipin synthase (CRLS1, Q9UJA2); CDP-diacylglycerol--glycerol-3-phosphate 3-phosphatidyltransferase, mitochondrial (PGS1, Q32NB8); Glycerol-3-phosphate acyltransferase 1, mitochondrial (GPAM, Q9HCL2); Glycerol-3-phosphate dehydrogenase [NAD(+)], cytoplasmic (GPD1, P21695); Phosphatidylglycerophosphatase and protein-tyrosine phosphatase 1 (PTPMT1, Q8WUK0); 1-acyl-sn-glycerol-3-phosphate acyltransferase epsilon (AGPAT5, Q9NUQ2)

Metabolites:
Anteisotridecanoyl-CoA; CDP-DG(a-13:0/i-12:0); CDP-DG(i-21:0/i-16:0); CL(a-13:0/i-12:0/i-21:0/i-16:0); Coenzyme A; Cytidine monophosphate; Cytidine triphosphate; Dihydroxyacetone phosphate; Glycerol 3-phosphate; Hydrogen Ion; Isododecanoyl-CoA; LPA(a-13:0/0:0); NAD; NADH; PA(a-13:0/i-12:0); PG(a-13:0/i-12:0); PGP(a-13:0/i-12:0); Phosphate; Pyrophosphate; Water

Summary:
Cardiolipin (CL) is an important component of the inner mitochondrial membrane where it constitutes about 20% of the total lipid composition. It is essential for the optimal function of numerous enzymes that are involved in mitochondrial energy metabolism. (Wikipedia) Cardiolipin biosynthesis occurs mainly in the mitochondria, but there also exists an alternative synthesis route for CDP-diacylglycerol that takes place in the endoplasmic reticulum. This second route may supplement this pathway. All membrane-localized enzymes are coloured dark green in the image. First, dihydroxyacetone phosphate (or glycerone phosphate) from glycolysis is used by the cytosolic enzyme glycerol-3-phosphate dehydrogenase [NAD(+)] to synthesize sn-glycerol 3-phosphate. Second, the mitochondrial outer membrane enzyme glycerol-3-phosphate acyltransferase esterifies an acyl-group to the sn-1 position of sn-glycerol 3-phosphate to form 1-acyl-sn-glycerol 3-phosphate (lysophosphatidic acid or LPA). Third, the enzyme 1-acyl-sn-glycerol-3-phosphate acyltransferase converts LPA into phosphatidic acid (PA or 1,2-diacyl-sn-glycerol 3-phosphate) by esterifying an acyl-group to the sn-2 position of the glycerol backbone. PA is then transferred to the inner mitochondrial membrane to continue cardiolipin synthesis. Fourth, magnesium-dependent phosphatidate cytidylyltransferase catalyzes the conversion of PA into CDP-diacylglycerol. Fifth, CDP-diacylglycerol--glycerol-3-phosphate 3-phosphatidyltransferase synthesizes phosphatidylglycerophosphate (PGP). Sixth, phosphatidylglycerophosphatase and protein-tyrosine phosphatase dephosphorylates PGP to form phosphatidylglycerol (PG). Last, cardiolipin synthase catalyzes the synthesis of cardiolipin by transferring a phosphatidyl group from a second CDP-diacylglycerol to PG. It requires a divalent metal cation cofactor. Newly synthesized cardiolipins undergo remodeling, a process carried out by the enzyme tafazzin. A mutated tafazzin gene disrupts this post-synthetic remodeling and causes Barth syndrome (BTHS), an X-linked human disease (PMID: 16973164). BTHS patients seem to lack acyl specificity and consequently, many potential cardiolipin species can exist (PMID: 16226238).

References:
PMID 16678169, PMID 21173190, PMID 22409430, PMID 18238778, PMID 16460752, PMID 24549054, PMID 7772607, PMID 14702039, PMID 17974005